Pathway: Protein export - Erwinia sp. LJJL01
KEGG pathway erwl03060
Organism: Erwinia sp. LJJL01 (Prokaryotes > Bacteria > Enterobacteria > Erwinia)
Projected from a reference pathway through KEGG orthologs, so not all of it need apply to this organism.
Only part of this genome's gene assignments is listed here.
Class: Genetic Information Processing > Folding, sorting and degradation

[Genes]
- ffs (ACLI4M_15360): signal recognition particle 4.5S RNA [K01983]
- secE (ACLI4M_10935): preprotein translocase subunit SecE [K03073]
- secF (ACLI4M_15125): preprotein translocase subunit SecF [K03074]
- secG (ACLI4M_07120): preprotein translocase subunit SecG [K03075]
- secY (ACLI4M_07735): preprotein translocase subunit SecY [K03076]
- lspA (ACLI4M_13495): signal peptidase II [K03101; EC 3.4.23.36]
- tatA (ACLI4M_10805): sec-independent protein translocase protein TatA [K03116]
- tatB (ACLI4M_10810): sec-independent protein translocase protein TatB [K03117]
- tatC (ACLI4M_10815): sec-independent protein translocase protein TatC [K03118]
- yajC (ACLI4M_15115): preprotein translocase subunit YajC [K03210]
